Reactions with no subsystem in an organism or community that the file does not name (part 64 of 106)
Subsystem of modelKMX_Inulinase (edkerk/pcSecYeastSpecies), a genome-scale metabolic model of an organism or community that the file does not name. It holds 17131 reactions and 738 genes.

14398. KLMA_70218_Post_translation_PSTB_sec_Sgt2_Get4_Get5_complex
   KLMA 70218 peptide → KLMA 70218 translocate 1  (cytoplasm)

14399. KLMA_70218_Post_translation_PSTB_sec_Get3_complex
   ATP + H2O + KLMA 70218 translocate 1 → H+ + ADP + phosphate + KLMA 70218 translocate 2  (cytoplasm)

14400. KLMA_70219 folding into c
   KLMA 70219 peptide → KLMA 70219 folding  (cytoplasm)

14401. KLMA_70219 Misfolding
   KLMA 70219 folding → KLMA 70219 misfolding  (cytoplasm)

14402. KLMA_70219 Misfolding
   KLMA 70219 misfolding → KLMA 70219 subunit  (cytoplasm)

14403. r_KLMA_70219_subunit_degradation
   2462 ATP + 2462 H2O + KLMA 70219 subunit → 2462 H+ + 2462 ADP + 2462 phosphate + 143 L-glycine + 140 L-serine + 166 L-glutamate + 80 L-glutamine + 87 L-aspartate + 185 L-alanine + 76 L-asparagine + 63 L-arginine + 103 L-threonine + 12 L-cysteine + 19 L-tryptophan + 42 L-methionine + 162 L-leucine + 121 L-valine + 120 L-isoleucine + 141 L-lysine + 80 L-proline + 31 L-histidine + 63 L-phenylalanine + 61 L-tyrosine  (cytoplasm)

14404. KLMA_70223 signal peptide recognition
   KLMA 70223 peptide → KLMA 70223 translocate 1  (cytoplasm)

14405. KLMA_70223 signal peptide recognition
   KLMA 70223 translocate 1 → KLMA 70223 translocate 2  (cytoplasm)

14406. Biding of KLMA_70223-SRPC-SRC to the translocator SEC61C SRCPC and SRC dissociation
   2 H2O + 2 GTP + KLMA 70223 translocate 2 → H+ + 2 phosphate + 2 GDP + KLMA 70223 translocate 3  (cytoplasm)

14407. Biding of KLMA_70223-SRPC-SRC to the translocator SEC61C alternative SRCPC and SRC dissociation
   2 H2O + 2 GTP + KLMA 70223 translocate 2 → H+ + 2 phosphate + 2 GDP + KLMA 70223 translocate 3  (cytoplasm)

14408. KLMA_70249 folding into c
   KLMA 70249 peptide → KLMA 70249 folding  (cytoplasm)

14409. KLMA_70249 Misfolding
   KLMA 70249 folding → KLMA 70249 misfolding  (cytoplasm)

14410. KLMA_70249 Misfolding
   KLMA 70249 misfolding → KLMA 70249 subunit  (cytoplasm)

14411. r_KLMA_70249_subunit_degradation
   397 ATP + 397 H2O + KLMA 70249 subunit → 397 H+ + 397 ADP + 397 phosphate + 23 L-glycine + 25 L-serine + 24 L-glutamate + 4 L-glutamine + 13 L-aspartate + 24 L-alanine + 10 L-asparagine + 14 L-arginine + 16 L-threonine + 5 L-cysteine + L-tryptophan + 8 L-methionine + 28 L-leucine + 23 L-valine + 20 L-isoleucine + 16 L-lysine + 18 L-proline + 12 L-histidine + 15 L-phenylalanine + 8 L-tyrosine  (cytoplasm)

14412. KLMA_70251 signal peptide recognition
   KLMA 70251 peptide → KLMA 70251 translocate 1  (cytoplasm)

14413. KLMA_70251 signal peptide recognition
   KLMA 70251 translocate 1 → KLMA 70251 translocate 2  (cytoplasm)

14414. Biding of KLMA_70251-SRPC-SRC to the translocator SEC61C SRCPC and SRC dissociation
   2 H2O + 2 GTP + KLMA 70251 translocate 2 → H+ + 2 phosphate + 2 GDP + KLMA 70251 translocate 3  (cytoplasm)

14415. Biding of KLMA_70251-SRPC-SRC to the translocator SEC61C alternative SRCPC and SRC dissociation
   2 H2O + 2 GTP + KLMA 70251 translocate 2 → H+ + 2 phosphate + 2 GDP + KLMA 70251 translocate 3  (cytoplasm)

14416. KLMA_70262 signal peptide recognition
   KLMA 70262 peptide → KLMA 70262 translocate 1  (cytoplasm)

14417. KLMA_70262 signal peptide recognition
   KLMA 70262 translocate 1 → KLMA 70262 translocate 2  (cytoplasm)

14418. Biding of KLMA_70262-SRPC-SRC to the translocator SEC61C SRCPC and SRC dissociation
   2 H2O + 2 GTP + KLMA 70262 translocate 2 → H+ + 2 phosphate + 2 GDP + KLMA 70262 translocate 3  (cytoplasm)

14419. Biding of KLMA_70262-SRPC-SRC to the translocator SEC61C alternative SRCPC and SRC dissociation
   2 H2O + 2 GTP + KLMA 70262 translocate 2 → H+ + 2 phosphate + 2 GDP + KLMA 70262 translocate 3  (cytoplasm)

14420. KLMA_70271 folding into c
   KLMA 70271 peptide → KLMA 70271 folding  (cytoplasm)

14421. KLMA_70271 Misfolding
   KLMA 70271 folding → KLMA 70271 misfolding  (cytoplasm)

14422. KLMA_70271 Misfolding
   KLMA 70271 misfolding → KLMA 70271 subunit  (cytoplasm)

14423. r_KLMA_70271_subunit_degradation
   721 ATP + 721 H2O + KLMA 70271 subunit → 721 H+ + 721 ADP + 721 phosphate + 48 L-glycine + 25 L-serine + 42 L-glutamate + 15 L-glutamine + 39 L-aspartate + 32 L-alanine + 22 L-asparagine + 19 L-arginine + 36 L-threonine + 3 L-cysteine + 12 L-tryptophan + 15 L-methionine + 49 L-leucine + 19 L-valine + 34 L-isoleucine + 41 L-lysine + 35 L-proline + 13 L-histidine + 29 L-phenylalanine + 28 L-tyrosine  (cytoplasm)

14424. KLMA_70278 folding into c
   KLMA 70278 peptide → KLMA 70278 folding  (cytoplasm)

14425. KLMA_70278 Misfolding
   KLMA 70278 folding → KLMA 70278 misfolding  (cytoplasm)

14426. KLMA_70278 Misfolding
   KLMA 70278 misfolding → KLMA 70278 subunit  (cytoplasm)

14427. r_KLMA_70278_subunit_degradation
   252 ATP + 252 H2O + KLMA 70278 subunit → 252 H+ + 252 ADP + 252 phosphate + 2 L-glycine + 28 L-serine + 13 L-glutamate + 7 L-glutamine + 10 L-aspartate + 14 L-alanine + 14 L-asparagine + 4 L-arginine + 13 L-threonine + 2 L-cysteine + L-tryptophan + 4 L-methionine + 20 L-leucine + 13 L-valine + 10 L-isoleucine + 14 L-lysine + 9 L-proline + 5 L-histidine + 3 L-phenylalanine + 9 L-tyrosine  (cytoplasm)

14428. KLMA_70281 folding into c
   KLMA 70281 peptide → KLMA 70281 folding  (cytoplasm)

14429. KLMA_70281 Misfolding
   KLMA 70281 folding → KLMA 70281 misfolding  (cytoplasm)

14430. KLMA_70281 Misfolding
   KLMA 70281 misfolding → KLMA 70281 subunit  (cytoplasm)

14431. r_KLMA_70281_subunit_degradation
   744 ATP + 744 H2O + KLMA 70281 subunit → 744 H+ + 744 ADP + 744 phosphate + 33 L-glycine + 34 L-serine + 40 L-glutamate + 18 L-glutamine + 47 L-aspartate + 56 L-alanine + 13 L-asparagine + 27 L-arginine + 29 L-threonine + 8 L-cysteine + 12 L-tryptophan + 11 L-methionine + 50 L-leucine + 27 L-valine + 35 L-isoleucine + 41 L-lysine + 31 L-proline + 17 L-histidine + 23 L-phenylalanine + 22 L-tyrosine  (cytoplasm)

14432. KLMA_70289 signal peptide recognition
   KLMA 70289 peptide → KLMA 70289 translocate 1  (cytoplasm)

14433. KLMA_70289 signal peptide recognition
   KLMA 70289 translocate 1 → KLMA 70289 translocate 2  (cytoplasm)

14434. Biding of KLMA_70289-SRPC-SRC to the translocator SEC61C SRCPC and SRC dissociation
   2 H2O + 2 GTP + KLMA 70289 translocate 2 → H+ + 2 phosphate + 2 GDP + KLMA 70289 translocate 3  (cytoplasm)

14435. Biding of KLMA_70289-SRPC-SRC to the translocator SEC61C alternative SRCPC and SRC dissociation
   2 H2O + 2 GTP + KLMA 70289 translocate 2 → H+ + 2 phosphate + 2 GDP + KLMA 70289 translocate 3  (cytoplasm)

14436. KLMA_70295 signal peptide recognition
   KLMA 70295 peptide → KLMA 70295 translocate 1  (cytoplasm)

14437. KLMA_70295 signal peptide recognition
   KLMA 70295 translocate 1 → KLMA 70295 translocate 2  (cytoplasm)

14438. Biding of KLMA_70295-SRPC-SRC to the translocator SEC61C SRCPC and SRC dissociation
   2 H2O + 2 GTP + KLMA 70295 translocate 2 → H+ + 2 phosphate + 2 GDP + KLMA 70295 translocate 3  (cytoplasm)

14439. Biding of KLMA_70295-SRPC-SRC to the translocator SEC61C alternative SRCPC and SRC dissociation
   2 H2O + 2 GTP + KLMA 70295 translocate 2 → H+ + 2 phosphate + 2 GDP + KLMA 70295 translocate 3  (cytoplasm)

14440. KLMA_70301_Post_translation_PSTA_sec_RAC_complex
   KLMA 70301 peptide → KLMA 70301 translocate 1  (cytoplasm)

14441. KLMA_70301_Post_translation_PSTA_sec_Ssa1_Ydj1_Snl1_complex
   ATP + H2O + KLMA 70301 translocate 1 → H+ + ADP + phosphate + KLMA 70301 translocate 2  (cytoplasm)

14442. KLMA_70301_Post_translation_PSTA_sec_SEC61SEC63C_complex
   KLMA 70301 translocate 2 → KLMA 70301 translocate 3  (cytoplasm)

14443. KLMA_70312 folding into c
   KLMA 70312 peptide → KLMA 70312 folding  (cytoplasm)

14444. KLMA_70312 Misfolding
   KLMA 70312 folding → KLMA 70312 misfolding  (cytoplasm)

14445. KLMA_70312 Misfolding
   KLMA 70312 misfolding → KLMA 70312 subunit  (cytoplasm)

14446. r_KLMA_70312_subunit_degradation
   977 ATP + 977 H2O + KLMA 70312 subunit → 977 H+ + 977 ADP + 977 phosphate + 47 L-glycine + 67 L-serine + 50 L-glutamate + 23 L-glutamine + 36 L-aspartate + 35 L-alanine + 40 L-asparagine + 29 L-arginine + 52 L-threonine + 11 L-cysteine + 4 L-tryptophan + 15 L-methionine + 79 L-leucine + 42 L-valine + 54 L-isoleucine + 60 L-lysine + 31 L-proline + 18 L-histidine + 31 L-phenylalanine + 29 L-tyrosine  (cytoplasm)

14447. KLMA_70313 signal peptide recognition
   KLMA 70313 peptide → KLMA 70313 translocate 1  (cytoplasm)

14448. KLMA_70313 signal peptide recognition
   KLMA 70313 translocate 1 → KLMA 70313 translocate 2  (cytoplasm)

14449. Biding of KLMA_70313-SRPC-SRC to the translocator SEC61C SRCPC and SRC dissociation
   2 H2O + 2 GTP + KLMA 70313 translocate 2 → H+ + 2 phosphate + 2 GDP + KLMA 70313 translocate 3  (cytoplasm)

14450. Biding of KLMA_70313-SRPC-SRC to the translocator SEC61C alternative SRCPC and SRC dissociation
   2 H2O + 2 GTP + KLMA 70313 translocate 2 → H+ + 2 phosphate + 2 GDP + KLMA 70313 translocate 3  (cytoplasm)

14451. KLMA_70349 folding into c
   KLMA 70349 peptide → KLMA 70349 folding  (cytoplasm)

14452. KLMA_70349 Misfolding
   KLMA 70349 folding → KLMA 70349 misfolding  (cytoplasm)

14453. KLMA_70349 Misfolding
   KLMA 70349 misfolding → KLMA 70349 subunit  (cytoplasm)

14454. r_KLMA_70349_subunit_degradation
   430 ATP + 430 H2O + KLMA 70349 subunit → 430 H+ + 430 ADP + 430 phosphate + 28 L-glycine + 20 L-serine + 22 L-glutamate + 17 L-glutamine + 21 L-aspartate + 34 L-alanine + 9 L-asparagine + 20 L-arginine + 18 L-threonine + 6 L-cysteine + 3 L-tryptophan + 6 L-methionine + 31 L-leucine + 21 L-valine + 18 L-isoleucine + 16 L-lysine + 15 L-proline + 13 L-histidine + 7 L-phenylalanine + 7 L-tyrosine  (cytoplasm)

14455. KLMA_70354_Post_translation_PSTA_sec_RAC_complex
   KLMA 70354 peptide → KLMA 70354 translocate 1  (cytoplasm)

14456. KLMA_70354_Post_translation_PSTA_sec_Ssa1_Ydj1_Snl1_complex
   ATP + H2O + KLMA 70354 translocate 1 → H+ + ADP + phosphate + KLMA 70354 translocate 2  (cytoplasm)

14457. KLMA_70354_Post_translation_PSTA_sec_SEC61SEC63C_complex
   KLMA 70354 translocate 2 → KLMA 70354 translocate 3  (cytoplasm)

14458. KLMA_70370 folding into c
   KLMA 70370 peptide → KLMA 70370 folding  (cytoplasm)

14459. KLMA_70370 Misfolding
   KLMA 70370 folding → KLMA 70370 misfolding  (cytoplasm)

14460. KLMA_70370 Misfolding
   KLMA 70370 misfolding → KLMA 70370 subunit  (cytoplasm)

14461. r_KLMA_70370_subunit_degradation
   362 ATP + 362 H2O + KLMA 70370 subunit → 362 H+ + 362 ADP + 362 phosphate + 14 L-glycine + 17 L-serine + 14 L-glutamate + 14 L-glutamine + 20 L-aspartate + 16 L-alanine + 14 L-asparagine + 14 L-arginine + 11 L-threonine + 7 L-cysteine + 5 L-tryptophan + 8 L-methionine + 27 L-leucine + 24 L-valine + 18 L-isoleucine + 15 L-lysine + 11 L-proline + 9 L-histidine + 9 L-phenylalanine + 13 L-tyrosine  (cytoplasm)

14462. KLMA_70371 folding into c
   KLMA 70371 peptide → KLMA 70371 folding  (cytoplasm)

14463. KLMA_70371 Misfolding
   KLMA 70371 folding → KLMA 70371 misfolding  (cytoplasm)

14464. KLMA_70371 Misfolding
   KLMA 70371 misfolding → KLMA 70371 subunit  (cytoplasm)

14465. r_KLMA_70371_subunit_degradation
   721 ATP + 721 H2O + KLMA 70371 subunit → 721 H+ + 721 ADP + 721 phosphate + 48 L-glycine + 25 L-serine + 42 L-glutamate + 15 L-glutamine + 39 L-aspartate + 32 L-alanine + 22 L-asparagine + 19 L-arginine + 36 L-threonine + 3 L-cysteine + 12 L-tryptophan + 15 L-methionine + 49 L-leucine + 19 L-valine + 34 L-isoleucine + 41 L-lysine + 35 L-proline + 13 L-histidine + 29 L-phenylalanine + 28 L-tyrosine  (cytoplasm)

14466. KLMA_70377 signal peptide recognition
   KLMA 70377 peptide → KLMA 70377 translocate 1  (cytoplasm)

14467. KLMA_70377 signal peptide recognition
   KLMA 70377 translocate 1 → KLMA 70377 translocate 2  (cytoplasm)

14468. Biding of KLMA_70377-SRPC-SRC to the translocator SEC61C SRCPC and SRC dissociation
   2 H2O + 2 GTP + KLMA 70377 translocate 2 → H+ + 2 phosphate + 2 GDP + KLMA 70377 translocate 3  (cytoplasm)

14469. Biding of KLMA_70377-SRPC-SRC to the translocator SEC61C alternative SRCPC and SRC dissociation
   2 H2O + 2 GTP + KLMA 70377 translocate 2 → H+ + 2 phosphate + 2 GDP + KLMA 70377 translocate 3  (cytoplasm)

14470. KLMA_70381_Post_translation_PSTA_sec_RAC_complex
   KLMA 70381 peptide → KLMA 70381 translocate 1  (cytoplasm)

14471. KLMA_70381_Post_translation_PSTA_sec_Ssa1_Ydj1_Snl1_complex
   ATP + H2O + KLMA 70381 translocate 1 → H+ + ADP + phosphate + KLMA 70381 translocate 2  (cytoplasm)

14472. KLMA_70381_Post_translation_PSTA_sec_SEC61SEC63C_complex
   KLMA 70381 translocate 2 → KLMA 70381 translocate 3  (cytoplasm)

14473. KLMA_70382_Post_translation_PSTA_sec_RAC_complex
   KLMA 70382 peptide → KLMA 70382 translocate 1  (cytoplasm)

14474. KLMA_70382_Post_translation_PSTA_sec_Ssa1_Ydj1_Snl1_complex
   ATP + H2O + KLMA 70382 translocate 1 → H+ + ADP + phosphate + KLMA 70382 translocate 2  (cytoplasm)

14475. KLMA_70382_Post_translation_PSTA_sec_SEC61SEC63C_complex
   KLMA 70382 translocate 2 → KLMA 70382 translocate 3  (cytoplasm)

14476. KLMA_70383_Post_translation_PSTA_sec_RAC_complex
   KLMA 70383 peptide → KLMA 70383 translocate 1  (cytoplasm)

14477. KLMA_70383_Post_translation_PSTA_sec_Ssa1_Ydj1_Snl1_complex
   ATP + H2O + KLMA 70383 translocate 1 → H+ + ADP + phosphate + KLMA 70383 translocate 2  (cytoplasm)

14478. KLMA_70383_Post_translation_PSTA_sec_SEC61SEC63C_complex
   KLMA 70383 translocate 2 → KLMA 70383 translocate 3  (cytoplasm)

14479. KLMA_70384_Post_translation_PSTA_sec_RAC_complex
   KLMA 70384 peptide → KLMA 70384 translocate 1  (cytoplasm)

14480. KLMA_70384_Post_translation_PSTA_sec_Ssa1_Ydj1_Snl1_complex
   ATP + H2O + KLMA 70384 translocate 1 → H+ + ADP + phosphate + KLMA 70384 translocate 2  (cytoplasm)

14481. KLMA_70384_Post_translation_PSTA_sec_SEC61SEC63C_complex
   KLMA 70384 translocate 2 → KLMA 70384 translocate 3  (cytoplasm)

14482. KLMA_70385 folding into c
   KLMA 70385 peptide → KLMA 70385 folding  (cytoplasm)

14483. KLMA_70385 Misfolding
   KLMA 70385 folding → KLMA 70385 misfolding  (cytoplasm)

14484. KLMA_70385 Misfolding
   KLMA 70385 misfolding → KLMA 70385 subunit  (cytoplasm)

14485. r_KLMA_70385_subunit_degradation
   404 ATP + 404 H2O + KLMA 70385 subunit → 404 H+ + 404 ADP + 404 phosphate + 17 L-glycine + 23 L-serine + 19 L-glutamate + 15 L-glutamine + 20 L-aspartate + 18 L-alanine + 13 L-asparagine + 15 L-arginine + 18 L-threonine + 3 L-cysteine + 2 L-tryptophan + 6 L-methionine + 26 L-leucine + 38 L-valine + 17 L-isoleucine + 22 L-lysine + 14 L-proline + 2 L-histidine + 15 L-phenylalanine + 9 L-tyrosine  (cytoplasm)

14486. KLMA_70404 folding into c
   KLMA 70404 peptide → KLMA 70404 folding  (cytoplasm)

14487. KLMA_70404 Misfolding
   KLMA 70404 folding → KLMA 70404 misfolding  (cytoplasm)

14488. KLMA_70404 Misfolding
   KLMA 70404 misfolding → KLMA 70404 subunit  (cytoplasm)

14489. r_KLMA_70404_subunit_degradation
   412 ATP + 412 H2O + KLMA 70404 subunit → 412 H+ + 412 ADP + 412 phosphate + 18 L-glycine + 22 L-serine + 25 L-glutamate + 19 L-glutamine + 16 L-aspartate + 17 L-alanine + 12 L-asparagine + 20 L-arginine + 15 L-threonine + 6 L-cysteine + 8 L-tryptophan + 6 L-methionine + 33 L-leucine + 17 L-valine + 15 L-isoleucine + 8 L-lysine + 15 L-proline + 15 L-histidine + 16 L-phenylalanine + 15 L-tyrosine  (cytoplasm)

14490. KLMA_70427 signal peptide recognition
   KLMA 70427 peptide → KLMA 70427 translocate 1  (cytoplasm)

14491. KLMA_70427 signal peptide recognition
   KLMA 70427 translocate 1 → KLMA 70427 translocate 2  (cytoplasm)

14492. Biding of KLMA_70427-SRPC-SRC to the translocator SEC61C SRCPC and SRC dissociation
   2 H2O + 2 GTP + KLMA 70427 translocate 2 → H+ + 2 phosphate + 2 GDP + KLMA 70427 translocate 3  (cytoplasm)

14493. Biding of KLMA_70427-SRPC-SRC to the translocator SEC61C alternative SRCPC and SRC dissociation
   2 H2O + 2 GTP + KLMA 70427 translocate 2 → H+ + 2 phosphate + 2 GDP + KLMA 70427 translocate 3  (cytoplasm)

14494. KLMA_70436_Post_translation_PSTA_sec_RAC_complex
   KLMA 70436 peptide → KLMA 70436 translocate 1  (cytoplasm)

14495. KLMA_70436_Post_translation_PSTA_sec_Ssa1_Ydj1_Snl1_complex
   ATP + H2O + KLMA 70436 translocate 1 → H+ + ADP + phosphate + KLMA 70436 translocate 2  (cytoplasm)

14496. KLMA_70436_Post_translation_PSTA_sec_SEC61SEC63C_complex
   KLMA 70436 translocate 2 → KLMA 70436 translocate 3  (cytoplasm)

14497. KLMA_70455_Post_translation_PSTA_sec_RAC_complex
   KLMA 70455 peptide → KLMA 70455 translocate 1  (cytoplasm)

14498. KLMA_70455_Post_translation_PSTA_sec_Ssa1_Ydj1_Snl1_complex
   ATP + H2O + KLMA 70455 translocate 1 → H+ + ADP + phosphate + KLMA 70455 translocate 2  (cytoplasm)

14499. KLMA_70455_Post_translation_PSTA_sec_SEC61SEC63C_complex
   KLMA 70455 translocate 2 → KLMA 70455 translocate 3  (cytoplasm)

14500. KLMA_70456 signal peptide recognition
   KLMA 70456 peptide → KLMA 70456 translocate 1  (cytoplasm)

14501. KLMA_70456 signal peptide recognition
   KLMA 70456 translocate 1 → KLMA 70456 translocate 2  (cytoplasm)

14502. Biding of KLMA_70456-SRPC-SRC to the translocator SEC61C SRCPC and SRC dissociation
   2 H2O + 2 GTP + KLMA 70456 translocate 2 → H+ + 2 phosphate + 2 GDP + KLMA 70456 translocate 3  (cytoplasm)

14503. Biding of KLMA_70456-SRPC-SRC to the translocator SEC61C alternative SRCPC and SRC dissociation
   2 H2O + 2 GTP + KLMA 70456 translocate 2 → H+ + 2 phosphate + 2 GDP + KLMA 70456 translocate 3  (cytoplasm)

14504. KLMA_70459 signal peptide recognition
   KLMA 70459 peptide → KLMA 70459 translocate 1  (cytoplasm)

14505. KLMA_70459 signal peptide recognition
   KLMA 70459 translocate 1 → KLMA 70459 translocate 2  (cytoplasm)

14506. Biding of KLMA_70459-SRPC-SRC to the translocator SEC61C SRCPC and SRC dissociation
   2 H2O + 2 GTP + KLMA 70459 translocate 2 → H+ + 2 phosphate + 2 GDP + KLMA 70459 translocate 3  (cytoplasm)

14507. Biding of KLMA_70459-SRPC-SRC to the translocator SEC61C alternative SRCPC and SRC dissociation
   2 H2O + 2 GTP + KLMA 70459 translocate 2 → H+ + 2 phosphate + 2 GDP + KLMA 70459 translocate 3  (cytoplasm)

14508. KLMA_70462_Post_translation_PSTA_sec_RAC_complex
   KLMA 70462 peptide → KLMA 70462 translocate 1  (cytoplasm)

14509. KLMA_70462_Post_translation_PSTA_sec_Ssa1_Ydj1_Snl1_complex
   ATP + H2O + KLMA 70462 translocate 1 → H+ + ADP + phosphate + KLMA 70462 translocate 2  (cytoplasm)

14510. KLMA_70462_Post_translation_PSTA_sec_SEC61SEC63C_complex
   KLMA 70462 translocate 2 → KLMA 70462 translocate 3  (cytoplasm)

14511. KLMA_80005 signal peptide recognition
   KLMA 80005 peptide → KLMA 80005 translocate 1  (cytoplasm)

14512. KLMA_80005 signal peptide recognition
   KLMA 80005 translocate 1 → KLMA 80005 translocate 2  (cytoplasm)

14513. Biding of KLMA_80005-SRPC-SRC to the translocator SEC61C SRCPC and SRC dissociation
   2 H2O + 2 GTP + KLMA 80005 translocate 2 → H+ + 2 phosphate + 2 GDP + KLMA 80005 translocate 3  (cytoplasm)

14514. Biding of KLMA_80005-SRPC-SRC to the translocator SEC61C alternative SRCPC and SRC dissociation
   2 H2O + 2 GTP + KLMA 80005 translocate 2 → H+ + 2 phosphate + 2 GDP + KLMA 80005 translocate 3  (cytoplasm)

14515. KLMA_80006_Post_translation_PSTA_sec_RAC_complex
   KLMA 80006 peptide → KLMA 80006 translocate 1  (cytoplasm)

14516. KLMA_80006_Post_translation_PSTA_sec_Ssa1_Ydj1_Snl1_complex
   ATP + H2O + KLMA 80006 translocate 1 → H+ + ADP + phosphate + KLMA 80006 translocate 2  (cytoplasm)

14517. KLMA_80006_Post_translation_PSTA_sec_SEC61SEC63C_complex
   KLMA 80006 translocate 2 → KLMA 80006 translocate 3  (cytoplasm)

14518. KLMA_80007_Post_translation_PSTA_sec_RAC_complex
   KLMA 80007 peptide → KLMA 80007 translocate 1  (cytoplasm)

14519. KLMA_80007_Post_translation_PSTA_sec_Ssa1_Ydj1_Snl1_complex
   ATP + H2O + KLMA 80007 translocate 1 → H+ + ADP + phosphate + KLMA 80007 translocate 2  (cytoplasm)

14520. KLMA_80007_Post_translation_PSTA_sec_SEC61SEC63C_complex
   KLMA 80007 translocate 2 → KLMA 80007 translocate 3  (cytoplasm)

14521. KLMA_80015 signal peptide recognition
   KLMA 80015 peptide → KLMA 80015 translocate 1  (cytoplasm)

14522. KLMA_80015 signal peptide recognition
   KLMA 80015 translocate 1 → KLMA 80015 translocate 2  (cytoplasm)

14523. Biding of KLMA_80015-SRPC-SRC to the translocator SEC61C SRCPC and SRC dissociation
   2 H2O + 2 GTP + KLMA 80015 translocate 2 → H+ + 2 phosphate + 2 GDP + KLMA 80015 translocate 3  (cytoplasm)

14524. Biding of KLMA_80015-SRPC-SRC to the translocator SEC61C alternative SRCPC and SRC dissociation
   2 H2O + 2 GTP + KLMA 80015 translocate 2 → H+ + 2 phosphate + 2 GDP + KLMA 80015 translocate 3  (cytoplasm)

14525. KLMA_80017 folding into c
   KLMA 80017 peptide → KLMA 80017 folding  (cytoplasm)

14526. KLMA_80017 Misfolding
   KLMA 80017 folding → KLMA 80017 misfolding  (cytoplasm)

14527. KLMA_80017 Misfolding
   KLMA 80017 misfolding → KLMA 80017 subunit  (cytoplasm)

14528. r_KLMA_80017_subunit_degradation
   1492 ATP + 1492 H2O + KLMA 80017 subunit → 1492 H+ + 1492 ADP + 1492 phosphate + 74 L-glycine + 124 L-serine + 64 L-glutamate + 54 L-glutamine + 60 L-aspartate + 43 L-alanine + 63 L-asparagine + 74 L-arginine + 72 L-threonine + 19 L-cysteine + 10 L-tryptophan + 25 L-methionine + 89 L-leucine + 77 L-valine + 63 L-isoleucine + 73 L-lysine + 45 L-proline + 30 L-histidine + 51 L-phenylalanine + 39 L-tyrosine  (cytoplasm)

14529. KLMA_80018 folding into c
   KLMA 80018 peptide → KLMA 80018 folding  (cytoplasm)

14530. KLMA_80018 Misfolding
   KLMA 80018 folding → KLMA 80018 misfolding  (cytoplasm)

14531. KLMA_80018 Misfolding
   KLMA 80018 misfolding → KLMA 80018 subunit  (cytoplasm)

14532. r_KLMA_80018_subunit_degradation
   1203 ATP + 1203 H2O + KLMA 80018 subunit → 1203 H+ + 1203 ADP + 1203 phosphate + 57 L-glycine + 103 L-serine + 50 L-glutamate + 39 L-glutamine + 50 L-aspartate + 30 L-alanine + 53 L-asparagine + 55 L-arginine + 53 L-threonine + 18 L-cysteine + 10 L-tryptophan + 23 L-methionine + 73 L-leucine + 60 L-valine + 58 L-isoleucine + 56 L-lysine + 32 L-proline + 24 L-histidine + 46 L-phenylalanine + 37 L-tyrosine  (cytoplasm)

14533. KLMA_80021_Post_translation_PSTA_sec_RAC_complex
   KLMA 80021 peptide → KLMA 80021 translocate 1  (cytoplasm)

14534. KLMA_80021_Post_translation_PSTA_sec_Ssa1_Ydj1_Snl1_complex
   ATP + H2O + KLMA 80021 translocate 1 → H+ + ADP + phosphate + KLMA 80021 translocate 2  (cytoplasm)

14535. KLMA_80021_Post_translation_PSTA_sec_SEC61SEC63C_complex
   KLMA 80021 translocate 2 → KLMA 80021 translocate 3  (cytoplasm)

14536. KLMA_80026 folding into c
   KLMA 80026 peptide → KLMA 80026 folding  (cytoplasm)

14537. KLMA_80026 Misfolding
   KLMA 80026 folding → KLMA 80026 misfolding  (cytoplasm)

14538. KLMA_80026 Misfolding
   KLMA 80026 misfolding → KLMA 80026 subunit  (cytoplasm)

14539. r_KLMA_80026_subunit_degradation
   704 ATP + 704 H2O + KLMA 80026 subunit → 704 H+ + 704 ADP + 704 phosphate + 28 L-glycine + 49 L-serine + 33 L-glutamate + 33 L-glutamine + 29 L-aspartate + 51 L-alanine + 21 L-asparagine + 14 L-arginine + 34 L-threonine + 8 L-cysteine + 4 L-tryptophan + 8 L-methionine + 61 L-leucine + 40 L-valine + 25 L-isoleucine + 30 L-lysine + 20 L-proline + 15 L-histidine + 21 L-phenylalanine + 19 L-tyrosine  (cytoplasm)

14540. KLMA_80037 signal peptide recognition
   KLMA 80037 peptide → KLMA 80037 translocate 1  (cytoplasm)

14541. KLMA_80037 signal peptide recognition
   KLMA 80037 translocate 1 → KLMA 80037 translocate 2  (cytoplasm)

14542. Biding of KLMA_80037-SRPC-SRC to the translocator SEC61C SRCPC and SRC dissociation
   2 H2O + 2 GTP + KLMA 80037 translocate 2 → H+ + 2 phosphate + 2 GDP + KLMA 80037 translocate 3  (cytoplasm)

14543. Biding of KLMA_80037-SRPC-SRC to the translocator SEC61C alternative SRCPC and SRC dissociation
   2 H2O + 2 GTP + KLMA 80037 translocate 2 → H+ + 2 phosphate + 2 GDP + KLMA 80037 translocate 3  (cytoplasm)

14544. KLMA_80045 signal peptide recognition
   KLMA 80045 peptide → KLMA 80045 translocate 1  (cytoplasm)

14545. KLMA_80045 signal peptide recognition
   KLMA 80045 translocate 1 → KLMA 80045 translocate 2  (cytoplasm)

14546. Biding of KLMA_80045-SRPC-SRC to the translocator SEC61C SRCPC and SRC dissociation
   2 H2O + 2 GTP + KLMA 80045 translocate 2 → H+ + 2 phosphate + 2 GDP + KLMA 80045 translocate 3  (cytoplasm)

14547. Biding of KLMA_80045-SRPC-SRC to the translocator SEC61C alternative SRCPC and SRC dissociation
   2 H2O + 2 GTP + KLMA 80045 translocate 2 → H+ + 2 phosphate + 2 GDP + KLMA 80045 translocate 3  (cytoplasm)

14548. KLMA_80049 signal peptide recognition
   KLMA 80049 peptide → KLMA 80049 translocate 1  (cytoplasm)

14549. KLMA_80049 signal peptide recognition
   KLMA 80049 translocate 1 → KLMA 80049 translocate 2  (cytoplasm)

14550. Biding of KLMA_80049-SRPC-SRC to the translocator SEC61C SRCPC and SRC dissociation
   2 H2O + 2 GTP + KLMA 80049 translocate 2 → H+ + 2 phosphate + 2 GDP + KLMA 80049 translocate 3  (cytoplasm)

14551. Biding of KLMA_80049-SRPC-SRC to the translocator SEC61C alternative SRCPC and SRC dissociation
   2 H2O + 2 GTP + KLMA 80049 translocate 2 → H+ + 2 phosphate + 2 GDP + KLMA 80049 translocate 3  (cytoplasm)

14552. KLMA_80050 folding into c
   KLMA 80050 peptide → KLMA 80050 folding  (cytoplasm)

14553. KLMA_80050 Misfolding
   KLMA 80050 folding → KLMA 80050 misfolding  (cytoplasm)

14554. KLMA_80050 Misfolding
   KLMA 80050 misfolding → KLMA 80050 subunit  (cytoplasm)

14555. r_KLMA_80050_subunit_degradation
   431 ATP + 431 H2O + KLMA 80050 subunit → 431 H+ + 431 ADP + 431 phosphate + 24 L-glycine + 27 L-serine + 27 L-glutamate + 9 L-glutamine + 21 L-aspartate + 12 L-alanine + 18 L-asparagine + 12 L-arginine + 15 L-threonine + 9 L-cysteine + 6 L-tryptophan + 7 L-methionine + 24 L-leucine + 30 L-valine + 27 L-isoleucine + 17 L-lysine + 15 L-proline + 8 L-histidine + 12 L-phenylalanine + 13 L-tyrosine  (cytoplasm)

14556. KLMA_80051 folding into c
   KLMA 80051 peptide → KLMA 80051 folding  (cytoplasm)

14557. KLMA_80051 Misfolding
   KLMA 80051 folding → KLMA 80051 misfolding  (cytoplasm)

14558. KLMA_80051 Misfolding
   KLMA 80051 misfolding → KLMA 80051 subunit  (cytoplasm)

14559. r_KLMA_80051_subunit_degradation
   796 ATP + 796 H2O + KLMA 80051 subunit → 796 H+ + 796 ADP + 796 phosphate + 39 L-glycine + 34 L-serine + 44 L-glutamate + 27 L-glutamine + 35 L-aspartate + 49 L-alanine + 22 L-asparagine + 25 L-arginine + 43 L-threonine + 5 L-cysteine + 7 L-tryptophan + 16 L-methionine + 44 L-leucine + 43 L-valine + 36 L-isoleucine + 41 L-lysine + 31 L-proline + 13 L-histidine + 36 L-phenylalanine + 24 L-tyrosine  (cytoplasm)

14560. KLMA_80054_Post_translation_PSTA_sec_RAC_complex
   KLMA 80054 peptide → KLMA 80054 translocate 1  (cytoplasm)

14561. KLMA_80054_Post_translation_PSTA_sec_Ssa1_Ydj1_Snl1_complex
   ATP + H2O + KLMA 80054 translocate 1 → H+ + ADP + phosphate + KLMA 80054 translocate 2  (cytoplasm)

14562. KLMA_80054_Post_translation_PSTA_sec_SEC61SEC63C_complex
   KLMA 80054 translocate 2 → KLMA 80054 translocate 3  (cytoplasm)

14563. KLMA_80059 folding into c
   KLMA 80059 peptide → KLMA 80059 folding  (cytoplasm)

14564. KLMA_80059 Misfolding
   KLMA 80059 folding → KLMA 80059 misfolding  (cytoplasm)

14565. KLMA_80059 Misfolding
   KLMA 80059 misfolding → KLMA 80059 subunit  (cytoplasm)

14566. r_KLMA_80059_subunit_degradation
   430 ATP + 430 H2O + KLMA 80059 subunit → 430 H+ + 430 ADP + 430 phosphate + 27 L-glycine + 23 L-serine + 16 L-glutamate + 7 L-glutamine + 22 L-aspartate + 34 L-alanine + 12 L-asparagine + 11 L-arginine + 23 L-threonine + 2 L-cysteine + 3 L-tryptophan + 7 L-methionine + 21 L-leucine + 35 L-valine + 25 L-isoleucine + 25 L-lysine + 12 L-proline + 6 L-histidine + 13 L-phenylalanine + 8 L-tyrosine  (cytoplasm)

14567. KLMA_80061 folding into c
   KLMA 80061 peptide → KLMA 80061 folding  (cytoplasm)

14568. KLMA_80061 Misfolding
   KLMA 80061 folding → KLMA 80061 misfolding  (cytoplasm)

14569. KLMA_80061 Misfolding
   KLMA 80061 misfolding → KLMA 80061 subunit  (cytoplasm)

14570. r_KLMA_80061_subunit_degradation
   652 ATP + 652 H2O + KLMA 80061 subunit → 652 H+ + 652 ADP + 652 phosphate + 36 L-glycine + 28 L-serine + 36 L-glutamate + 25 L-glutamine + 34 L-aspartate + 32 L-alanine + 17 L-asparagine + 33 L-arginine + 22 L-threonine + 2 L-cysteine + 6 L-tryptophan + 8 L-methionine + 54 L-leucine + 43 L-valine + 22 L-isoleucine + 22 L-lysine + 32 L-proline + 13 L-histidine + 21 L-phenylalanine + 17 L-tyrosine  (cytoplasm)

14571. KLMA_80062 signal peptide recognition
   KLMA 80062 peptide → KLMA 80062 translocate 1  (cytoplasm)

14572. KLMA_80062 signal peptide recognition
   KLMA 80062 translocate 1 → KLMA 80062 translocate 2  (cytoplasm)

14573. Biding of KLMA_80062-SRPC-SRC to the translocator SEC61C SRCPC and SRC dissociation
   2 H2O + 2 GTP + KLMA 80062 translocate 2 → H+ + 2 phosphate + 2 GDP + KLMA 80062 translocate 3  (cytoplasm)

14574. Biding of KLMA_80062-SRPC-SRC to the translocator SEC61C alternative SRCPC and SRC dissociation
   2 H2O + 2 GTP + KLMA 80062 translocate 2 → H+ + 2 phosphate + 2 GDP + KLMA 80062 translocate 3  (cytoplasm)

14575. KLMA_80063 signal peptide recognition
   KLMA 80063 peptide → KLMA 80063 translocate 1  (cytoplasm)

14576. KLMA_80063 signal peptide recognition
   KLMA 80063 translocate 1 → KLMA 80063 translocate 2  (cytoplasm)

14577. Biding of KLMA_80063-SRPC-SRC to the translocator SEC61C SRCPC and SRC dissociation
   2 H2O + 2 GTP + KLMA 80063 translocate 2 → H+ + 2 phosphate + 2 GDP + KLMA 80063 translocate 3  (cytoplasm)

14578. Biding of KLMA_80063-SRPC-SRC to the translocator SEC61C alternative SRCPC and SRC dissociation
   2 H2O + 2 GTP + KLMA 80063 translocate 2 → H+ + 2 phosphate + 2 GDP + KLMA 80063 translocate 3  (cytoplasm)

14579. KLMA_80064 signal peptide recognition
   KLMA 80064 peptide → KLMA 80064 translocate 1  (cytoplasm)

14580. KLMA_80064 signal peptide recognition
   KLMA 80064 translocate 1 → KLMA 80064 translocate 2  (cytoplasm)

14581. Biding of KLMA_80064-SRPC-SRC to the translocator SEC61C SRCPC and SRC dissociation
   2 H2O + 2 GTP + KLMA 80064 translocate 2 → H+ + 2 phosphate + 2 GDP + KLMA 80064 translocate 3  (cytoplasm)

14582. Biding of KLMA_80064-SRPC-SRC to the translocator SEC61C alternative SRCPC and SRC dissociation
   2 H2O + 2 GTP + KLMA 80064 translocate 2 → H+ + 2 phosphate + 2 GDP + KLMA 80064 translocate 3  (cytoplasm)

14583. KLMA_80066 folding into c
   KLMA 80066 peptide → KLMA 80066 folding  (cytoplasm)

14584. KLMA_80066 Misfolding
   KLMA 80066 folding → KLMA 80066 misfolding  (cytoplasm)

14585. KLMA_80066 Misfolding
   KLMA 80066 misfolding → KLMA 80066 subunit  (cytoplasm)

14586. r_KLMA_80066_subunit_degradation
   782 ATP + 782 H2O + KLMA 80066 subunit → 782 H+ + 782 ADP + 782 phosphate + 36 L-glycine + 49 L-serine + 35 L-glutamate + 30 L-glutamine + 41 L-aspartate + 46 L-alanine + 28 L-asparagine + 25 L-arginine + 36 L-threonine + 17 L-cysteine + 11 L-tryptophan + 9 L-methionine + 57 L-leucine + 40 L-valine + 25 L-isoleucine + 30 L-lysine + 32 L-proline + 13 L-histidine + 22 L-phenylalanine + 21 L-tyrosine  (cytoplasm)

14587. KLMA_80068_Post_translation_PSTA_sec_RAC_complex
   KLMA 80068 peptide → KLMA 80068 translocate 1  (cytoplasm)

14588. KLMA_80068_Post_translation_PSTA_sec_Ssa1_Ydj1_Snl1_complex
   ATP + H2O + KLMA 80068 translocate 1 → H+ + ADP + phosphate + KLMA 80068 translocate 2  (cytoplasm)

14589. KLMA_80068_Post_translation_PSTA_sec_SEC61SEC63C_complex
   KLMA 80068 translocate 2 → KLMA 80068 translocate 3  (cytoplasm)

14590. KLMA_80071 signal peptide recognition
   KLMA 80071 peptide → KLMA 80071 translocate 1  (cytoplasm)

14591. KLMA_80071 signal peptide recognition
   KLMA 80071 translocate 1 → KLMA 80071 translocate 2  (cytoplasm)

14592. Biding of KLMA_80071-SRPC-SRC to the translocator SEC61C SRCPC and SRC dissociation
   2 H2O + 2 GTP + KLMA 80071 translocate 2 → H+ + 2 phosphate + 2 GDP + KLMA 80071 translocate 3  (cytoplasm)

14593. Biding of KLMA_80071-SRPC-SRC to the translocator SEC61C alternative SRCPC and SRC dissociation
   2 H2O + 2 GTP + KLMA 80071 translocate 2 → H+ + 2 phosphate + 2 GDP + KLMA 80071 translocate 3  (cytoplasm)

14594. KLMA_80074 signal peptide recognition
   KLMA 80074 peptide → KLMA 80074 translocate 1  (cytoplasm)

14595. KLMA_80074 signal peptide recognition
   KLMA 80074 translocate 1 → KLMA 80074 translocate 2  (cytoplasm)

14596. Biding of KLMA_80074-SRPC-SRC to the translocator SEC61C SRCPC and SRC dissociation
   2 H2O + 2 GTP + KLMA 80074 translocate 2 → H+ + 2 phosphate + 2 GDP + KLMA 80074 translocate 3  (cytoplasm)

14597. Biding of KLMA_80074-SRPC-SRC to the translocator SEC61C alternative SRCPC and SRC dissociation
   2 H2O + 2 GTP + KLMA 80074 translocate 2 → H+ + 2 phosphate + 2 GDP + KLMA 80074 translocate 3  (cytoplasm)

14598. KLMA_80099 folding into c
   KLMA 80099 peptide → KLMA 80099 folding  (cytoplasm)

14599. KLMA_80099 Misfolding
   KLMA 80099 folding → KLMA 80099 misfolding  (cytoplasm)

14600. KLMA_80099 Misfolding
   KLMA 80099 misfolding → KLMA 80099 subunit  (cytoplasm)

14601. r_KLMA_80099_subunit_degradation
   488 ATP + 488 H2O + KLMA 80099 subunit → 488 H+ + 488 ADP + 488 phosphate + 36 L-glycine + 35 L-serine + 25 L-glutamate + 14 L-glutamine + 20 L-aspartate + 29 L-alanine + 12 L-asparagine + 21 L-arginine + 22 L-threonine + 5 L-cysteine + 10 L-methionine + 18 L-leucine + 26 L-valine + 26 L-isoleucine + 24 L-lysine + 22 L-proline + 7 L-histidine + 17 L-phenylalanine + 8 L-tyrosine  (cytoplasm)

14602. KLMA_80101_Post_translation_PSTA_sec_RAC_complex
   KLMA 80101 peptide → KLMA 80101 translocate 1  (cytoplasm)

14603. KLMA_80101_Post_translation_PSTA_sec_Ssa1_Ydj1_Snl1_complex
   ATP + H2O + KLMA 80101 translocate 1 → H+ + ADP + phosphate + KLMA 80101 translocate 2  (cytoplasm)

14604. KLMA_80101_Post_translation_PSTA_sec_SEC61SEC63C_complex
   KLMA 80101 translocate 2 → KLMA 80101 translocate 3  (cytoplasm)

14605. KLMA_80106 signal peptide recognition
   KLMA 80106 peptide → KLMA 80106 translocate 1  (cytoplasm)

14606. KLMA_80106 signal peptide recognition
   KLMA 80106 translocate 1 → KLMA 80106 translocate 2  (cytoplasm)

14607. Biding of KLMA_80106-SRPC-SRC to the translocator SEC61C SRCPC and SRC dissociation
   2 H2O + 2 GTP + KLMA 80106 translocate 2 → H+ + 2 phosphate + 2 GDP + KLMA 80106 translocate 3  (cytoplasm)

14608. Biding of KLMA_80106-SRPC-SRC to the translocator SEC61C alternative SRCPC and SRC dissociation
   2 H2O + 2 GTP + KLMA 80106 translocate 2 → H+ + 2 phosphate + 2 GDP + KLMA 80106 translocate 3  (cytoplasm)

14609. KLMA_80113 folding into c
   KLMA 80113 peptide → KLMA 80113 folding  (cytoplasm)

14610. KLMA_80113 Misfolding
   KLMA 80113 folding → KLMA 80113 misfolding  (cytoplasm)

14611. KLMA_80113 Misfolding
   KLMA 80113 misfolding → KLMA 80113 subunit  (cytoplasm)

14612. r_KLMA_80113_subunit_degradation
   721 ATP + 721 H2O + KLMA 80113 subunit → 721 H+ + 721 ADP + 721 phosphate + 48 L-glycine + 25 L-serine + 42 L-glutamate + 15 L-glutamine + 39 L-aspartate + 32 L-alanine + 22 L-asparagine + 19 L-arginine + 36 L-threonine + 3 L-cysteine + 12 L-tryptophan + 15 L-methionine + 49 L-leucine + 19 L-valine + 34 L-isoleucine + 41 L-lysine + 35 L-proline + 13 L-histidine + 29 L-phenylalanine + 28 L-tyrosine  (cytoplasm)

14613. KLMA_80122 signal peptide recognition
   KLMA 80122 peptide → KLMA 80122 translocate 1  (cytoplasm)

14614. KLMA_80122 signal peptide recognition
   KLMA 80122 translocate 1 → KLMA 80122 translocate 2  (cytoplasm)

14615. Biding of KLMA_80122-SRPC-SRC to the translocator SEC61C SRCPC and SRC dissociation
   2 H2O + 2 GTP + KLMA 80122 translocate 2 → H+ + 2 phosphate + 2 GDP + KLMA 80122 translocate 3  (cytoplasm)

14616. Biding of KLMA_80122-SRPC-SRC to the translocator SEC61C alternative SRCPC and SRC dissociation
   2 H2O + 2 GTP + KLMA 80122 translocate 2 → H+ + 2 phosphate + 2 GDP + KLMA 80122 translocate 3  (cytoplasm)

14617. KLMA_80123 signal peptide recognition
   KLMA 80123 peptide → KLMA 80123 translocate 1  (cytoplasm)

14618. KLMA_80123 signal peptide recognition
   KLMA 80123 translocate 1 → KLMA 80123 translocate 2  (cytoplasm)

14619. Biding of KLMA_80123-SRPC-SRC to the translocator SEC61C SRCPC and SRC dissociation
   2 H2O + 2 GTP + KLMA 80123 translocate 2 → H+ + 2 phosphate + 2 GDP + KLMA 80123 translocate 3  (cytoplasm)

14620. Biding of KLMA_80123-SRPC-SRC to the translocator SEC61C alternative SRCPC and SRC dissociation
   2 H2O + 2 GTP + KLMA 80123 translocate 2 → H+ + 2 phosphate + 2 GDP + KLMA 80123 translocate 3  (cytoplasm)

14621. KLMA_80142 folding into c
   KLMA 80142 peptide → KLMA 80142 folding  (cytoplasm)

14622. KLMA_80142 Misfolding
   KLMA 80142 folding → KLMA 80142 misfolding  (cytoplasm)

14623. KLMA_80142 Misfolding
   KLMA 80142 misfolding → KLMA 80142 subunit  (cytoplasm)

14624. r_KLMA_80142_subunit_degradation
   282 ATP + 282 H2O + KLMA 80142 subunit → 282 H+ + 282 ADP + 282 phosphate + 10 L-glycine + 15 L-serine + 13 L-glutamate + 11 L-glutamine + 14 L-aspartate + 10 L-alanine + 18 L-asparagine + 4 L-arginine + 10 L-threonine + 7 L-cysteine + L-tryptophan + 5 L-methionine + 26 L-leucine + 16 L-valine + 11 L-isoleucine + 17 L-lysine + 8 L-proline + 8 L-histidine + 8 L-phenylalanine + 6 L-tyrosine  (cytoplasm)

14625. KLMA_80149 folding into c
   KLMA 80149 peptide → KLMA 80149 folding  (cytoplasm)

14626. KLMA_80149 Misfolding
   KLMA 80149 folding → KLMA 80149 misfolding  (cytoplasm)

14627. KLMA_80149 Misfolding
   KLMA 80149 misfolding → KLMA 80149 subunit  (cytoplasm)

14628. r_KLMA_80149_subunit_degradation
   851 ATP + 851 H2O + KLMA 80149 subunit → 851 H+ + 851 ADP + 851 phosphate + 28 L-glycine + 55 L-serine + 41 L-glutamate + 23 L-glutamine + 44 L-aspartate + 47 L-alanine + 28 L-asparagine + 25 L-arginine + 42 L-threonine + 8 L-cysteine + 14 L-tryptophan + 8 L-methionine + 58 L-leucine + 42 L-valine + 36 L-isoleucine + 41 L-lysine + 35 L-proline + 15 L-histidine + 44 L-phenylalanine + 22 L-tyrosine  (cytoplasm)

14629. KLMA_80151 signal peptide recognition
   KLMA 80151 peptide → KLMA 80151 translocate 1  (cytoplasm)